# Fatty acid metabolism - Luteolibacter sp. LG18
KEGG pathway lui01212
Organism: Luteolibacter sp. LG18 (Prokaryotes > Bacteria > Verrucomicrobiota > Luteolibacter)
Derived from the reference map by orthology, which does not show that the pathway is active here.
Class: Pathway map

Fatty acid biosynthesis, elongation (module M00083, complete in this genome):
1. Acetyl-[acyl-carrier protein] + Malonyl-[acyl-carrier protein] => Acetoacetyl-[acp]. Acetyl-[acyl-carrier protein] + Malonyl-[acyl-carrier protein] <=> Acetoacetyl-[acp] + CO2 + Acyl-carrier protein (R04355, EC 2.3.1.179). Catalysed by 3-oxoacyl-[acyl-carrier-protein] synthase II: llg_43330.
2. Acetoacetyl-[acp] => (3R)-3-Hydroxybutanoyl-[acyl-carrier protein]. (3R)-3-Hydroxybutanoyl-[acyl-carrier protein] + NADP+ <=> Acetoacetyl-[acp] + NADPH + H+ (R04533, EC 1.1.1.100). Catalysed by 3-oxoacyl-[acyl-carrier protein] reductase: fabG-2 (llg_02220), llg_26520.
3. (3R)-3-Hydroxybutanoyl-[acyl-carrier protein] => But-2-enoyl-[acyl-carrier protein]. (3R)-3-Hydroxybutanoyl-[acyl-carrier protein] <=> But-2-enoyl-[acyl-carrier protein] + H2O (R04428, EC 4.2.1.59). Catalysed by UDP-3-O-[3-hydroxymyristoyl] N-acetylglucosamine deacetylase / 3-hydroxyacyl-[acyl-carrier-protein] dehydratase: fabZ (llg_16630).
4. But-2-enoyl-[acyl-carrier protein] => Butyryl-[acp]. Butyryl-[acp] + NAD+ <=> But-2-enoyl-[acyl-carrier protein] + NADH + H+ (R04429, EC 1.3.1.9). Catalysed by enoyl-[acyl-carrier protein] reductase / trans-2-enoyl-CoA reductase (NAD+): fabV (llg_31410).
5. Butyryl-[acp] + Malonyl-[acyl-carrier protein] => 3-Oxohexanoyl-[acp]. Butyryl-[acp] + Malonyl-[acyl-carrier protein] <=> 3-Oxohexanoyl-[acp] + CO2 + Acyl-carrier protein (R04952, EC 2.3.1.179). Catalysed by 3-oxoacyl-[acyl-carrier-protein] synthase II: llg_43330.
6. 3-Oxohexanoyl-[acp] => (3R)-3-Hydroxyhexanoyl-[acyl-carrier protein]. (3R)-3-Hydroxyhexanoyl-[acyl-carrier protein] + NADP+ <=> 3-Oxohexanoyl-[acp] + NADPH + H+ (R04953, EC 1.1.1.100). Catalysed by 3-oxoacyl-[acyl-carrier protein] reductase: fabG-2, llg_26520.
7. (3R)-3-Hydroxyhexanoyl-[acyl-carrier protein] => trans-Hex-2-enoyl-[acp]. (3R)-3-Hydroxyhexanoyl-[acyl-carrier protein] <=> trans-Hex-2-enoyl-[acp] + H2O (R04954, EC 4.2.1.59). Catalysed by UDP-3-O-[3-hydroxymyristoyl] N-acetylglucosamine deacetylase / 3-hydroxyacyl-[acyl-carrier-protein] dehydratase: fabZ.
8. trans-Hex-2-enoyl-[acp] => Hexanoyl-[acp]. Hexanoyl-[acp] + NAD+ <=> trans-Hex-2-enoyl-[acp] + NADH + H+ (R04955, EC 1.3.1.9). Catalysed by enoyl-[acyl-carrier protein] reductase / trans-2-enoyl-CoA reductase (NAD+): fabV.
9. Hexanoyl-[acp] + Malonyl-[acyl-carrier protein] => 3-Oxooctanoyl-[acp]. Hexanoyl-[acp] + Malonyl-[acyl-carrier protein] <=> 3-Oxooctanoyl-[acp] + CO2 + Acyl-carrier protein (R04957, EC 2.3.1.179). Catalysed by 3-oxoacyl-[acyl-carrier-protein] synthase II: llg_43330.
10. 3-Oxooctanoyl-[acp] => (3R)-3-Hydroxyoctanoyl-[acyl-carrier protein]. (3R)-3-Hydroxyoctanoyl-[acyl-carrier protein] + NADP+ <=> 3-Oxooctanoyl-[acp] + NADPH + H+ (R04536, EC 1.1.1.100). Catalysed by 3-oxoacyl-[acyl-carrier protein] reductase: fabG-2, llg_26520.
11. (3R)-3-Hydroxyoctanoyl-[acyl-carrier protein] => trans-Oct-2-enoyl-[acp]. (3R)-3-Hydroxyoctanoyl-[acyl-carrier protein] <=> trans-Oct-2-enoyl-[acp] + H2O (R04537, EC 4.2.1.59). Catalysed by UDP-3-O-[3-hydroxymyristoyl] N-acetylglucosamine deacetylase / 3-hydroxyacyl-[acyl-carrier-protein] dehydratase: fabZ.
12. trans-Oct-2-enoyl-[acp] => Octanoyl-[acp]. Octanoyl-[acp] + NAD+ <=> trans-Oct-2-enoyl-[acp] + NADH + H+ (R04958, EC 1.3.1.9). Catalysed by enoyl-[acyl-carrier protein] reductase / trans-2-enoyl-CoA reductase (NAD+): fabV.
13. Octanoyl-[acp] + Malonyl-[acyl-carrier protein] => 3-Oxodecanoyl-[acp]. Octanoyl-[acp] + Malonyl-[acyl-carrier protein] <=> 3-Oxodecanoyl-[acp] + CO2 + Acyl-carrier protein (R04960, EC 2.3.1.179). Catalysed by 3-oxoacyl-[acyl-carrier-protein] synthase II: llg_43330.
14. 3-Oxodecanoyl-[acp] => (3R)-3-Hydroxydecanoyl-[acyl-carrier protein]. (3R)-3-Hydroxydecanoyl-[acyl-carrier protein] + NADP+ <=> 3-Oxodecanoyl-[acp] + NADPH (R04534, EC 1.1.1.100). Catalysed by 3-oxoacyl-[acyl-carrier protein] reductase: fabG-2, llg_26520.
15. (3R)-3-Hydroxydecanoyl-[acyl-carrier protein] => trans-Dec-2-enoyl-[acp]. (3R)-3-Hydroxydecanoyl-[acyl-carrier protein] <=> trans-Dec-2-enoyl-[acp] + H2O (R04535, EC 4.2.1.59). Catalysed by UDP-3-O-[3-hydroxymyristoyl] N-acetylglucosamine deacetylase / 3-hydroxyacyl-[acyl-carrier-protein] dehydratase: fabZ.
16. trans-Dec-2-enoyl-[acp] => Decanoyl-[acp]. Decanoyl-[acp] + NAD+ <=> trans-Dec-2-enoyl-[acp] + NADH + H+ (R04961, EC 1.3.1.9). Catalysed by enoyl-[acyl-carrier protein] reductase / trans-2-enoyl-CoA reductase (NAD+): fabV.
17. Decanoyl-[acp] + Malonyl-[acyl-carrier protein] => 3-Oxododecanoyl-[acp]. Decanoyl-[acp] + Malonyl-[acyl-carrier protein] <=> 3-Oxododecanoyl-[acp] + CO2 + Acyl-carrier protein (R04963, EC 2.3.1.179). Catalysed by 3-oxoacyl-[acyl-carrier-protein] synthase II: llg_43330.
18. 3-Oxododecanoyl-[acp] => (3R)-3-Hydroxydodecanoyl-[acyl-carrier protein]. (3R)-3-Hydroxydodecanoyl-[acyl-carrier protein] + NADP+ <=> 3-Oxododecanoyl-[acp] + NADPH + H+ (R04964, EC 1.1.1.100). Catalysed by 3-oxoacyl-[acyl-carrier protein] reductase: fabG-2, llg_26520.
19. (3R)-3-Hydroxydodecanoyl-[acyl-carrier protein] => trans-Dodec-2-enoyl-[acp]. (3R)-3-Hydroxydodecanoyl-[acyl-carrier protein] <=> trans-Dodec-2-enoyl-[acp] + H2O (R04965, EC 4.2.1.59). Catalysed by UDP-3-O-[3-hydroxymyristoyl] N-acetylglucosamine deacetylase / 3-hydroxyacyl-[acyl-carrier-protein] dehydratase: fabZ.
20. trans-Dodec-2-enoyl-[acp] => Dodecanoyl-[acyl-carrier protein]. Dodecanoyl-[acyl-carrier protein] + NAD+ <=> trans-Dodec-2-enoyl-[acp] + NADH + H+ (R04724, EC 1.3.1.9). Catalysed by enoyl-[acyl-carrier protein] reductase / trans-2-enoyl-CoA reductase (NAD+): fabV.
21. Dodecanoyl-[acyl-carrier protein] + Malonyl-[acyl-carrier protein] => 3-Oxotetradecanoyl-[acp]. Dodecanoyl-[acyl-carrier protein] + Malonyl-[acyl-carrier protein] <=> 3-Oxotetradecanoyl-[acp] + CO2 + Acyl-carrier protein (R04726, EC 2.3.1.179). Catalysed by 3-oxoacyl-[acyl-carrier-protein] synthase II: llg_43330.
22. 3-Oxotetradecanoyl-[acp] => (3R)-3-Hydroxytetradecanoyl-[acyl-carrier protein]. (3R)-3-Hydroxytetradecanoyl-[acyl-carrier protein] + NADP+ <=> 3-Oxotetradecanoyl-[acp] + NADPH + H+ (R04566, EC 1.1.1.100). Catalysed by 3-oxoacyl-[acyl-carrier protein] reductase: fabG-2, llg_26520.
23. (3R)-3-Hydroxytetradecanoyl-[acyl-carrier protein] => trans-Tetradec-2-enoyl-[acp]. (3R)-3-Hydroxytetradecanoyl-[acyl-carrier protein] <=> trans-Tetradec-2-enoyl-[acp] + H2O (R04568, EC 4.2.1.59). Catalysed by UDP-3-O-[3-hydroxymyristoyl] N-acetylglucosamine deacetylase / 3-hydroxyacyl-[acyl-carrier-protein] dehydratase: fabZ.
24. trans-Tetradec-2-enoyl-[acp] => Tetradecanoyl-[acp]. Tetradecanoyl-[acp] + NAD+ <=> trans-Tetradec-2-enoyl-[acp] + NADH + H+ (R04966, EC 1.3.1.9). Catalysed by enoyl-[acyl-carrier protein] reductase / trans-2-enoyl-CoA reductase (NAD+): fabV.
25. Tetradecanoyl-[acp] + Malonyl-[acyl-carrier protein] => 3-Oxohexadecanoyl-[acp]. Tetradecanoyl-[acp] + Malonyl-[acyl-carrier protein] <=> 3-Oxohexadecanoyl-[acp] + CO2 + Acyl-carrier protein (R04968, EC 2.3.1.179). Catalysed by 3-oxoacyl-[acyl-carrier-protein] synthase II: llg_43330.
26. 3-Oxohexadecanoyl-[acp] => (3R)-3-Hydroxypalmitoyl-[acyl-carrier protein]. (3R)-3-Hydroxypalmitoyl-[acyl-carrier protein] + NADP+ <=> 3-Oxohexadecanoyl-[acp] + NADPH + H+ (R04543, EC 1.1.1.100). Catalysed by 3-oxoacyl-[acyl-carrier protein] reductase: fabG-2, llg_26520.
27. (3R)-3-Hydroxypalmitoyl-[acyl-carrier protein] => trans-Hexadec-2-enoyl-[acp]. (3R)-3-Hydroxypalmitoyl-[acyl-carrier protein] <=> trans-Hexadec-2-enoyl-[acp] + H2O (R04544, EC 4.2.1.59). Catalysed by UDP-3-O-[3-hydroxymyristoyl] N-acetylglucosamine deacetylase / 3-hydroxyacyl-[acyl-carrier-protein] dehydratase: fabZ.
28. trans-Hexadec-2-enoyl-[acp] => Hexadecanoyl-[acp]. Hexadecanoyl-[acp] + NAD+ <=> trans-Hexadec-2-enoyl-[acp] + NADH + H+ (R04969, EC 1.3.1.9). Catalysed by enoyl-[acyl-carrier protein] reductase / trans-2-enoyl-CoA reductase (NAD+): fabV.

beta-Oxidation (module M00087, partly present):
1. Palmitoyl-CoA => trans-Hexadec-2-enoyl-CoA. Reaction R01279. No gene is listed for this step.
2. trans-Hexadec-2-enoyl-CoA <=> (S)-3-Hydroxyhexadecanoyl-CoA. (S)-3-Hydroxyhexadecanoyl-CoA <=> trans-Hexadec-2-enoyl-CoA + H2O (R04738, EC 4.2.1.17). Catalysed by 3-hydroxyacyl-CoA dehydrogenase / enoyl-CoA hydratase / 3-hydroxybutyryl-CoA epimerase: fadJ (llg_21550).
3. (S)-3-Hydroxyhexadecanoyl-CoA <=> 3-Oxopalmitoyl-CoA. (S)-3-Hydroxyhexadecanoyl-CoA + NAD+ <=> 3-Oxopalmitoyl-CoA + NADH + H+ (R04737, EC 1.1.1.35). Catalysed by 3-hydroxyacyl-CoA dehydrogenase / enoyl-CoA hydratase / 3-hydroxybutyryl-CoA epimerase: fadJ.
4. 3-Oxopalmitoyl-CoA <=> Tetradecanoyl-CoA + Acetyl-CoA. Tetradecanoyl-CoA + Acetyl-CoA <=> CoA + 3-Oxopalmitoyl-CoA (R03991, EC 2.3.1.16). Catalysed by acetyl-CoA acyltransferase: llg_21560.
5. Tetradecanoyl-CoA => trans-Tetradec-2-enoyl-CoA. Reaction R03990. No gene is listed for this step.
6. trans-Tetradec-2-enoyl-CoA <=> (S)-3-Hydroxytetradecanoyl-CoA. (S)-3-Hydroxytetradecanoyl-CoA <=> trans-Tetradec-2-enoyl-CoA + H2O (R04740, EC 4.2.1.17). Catalysed by 3-hydroxyacyl-CoA dehydrogenase / enoyl-CoA hydratase / 3-hydroxybutyryl-CoA epimerase: fadJ.
7. (S)-3-Hydroxytetradecanoyl-CoA <=> 3-Oxotetradecanoyl-CoA. (S)-3-Hydroxytetradecanoyl-CoA + NAD+ <=> 3-Oxotetradecanoyl-CoA + NADH (R04739, EC 1.1.1.35). Catalysed by 3-hydroxyacyl-CoA dehydrogenase / enoyl-CoA hydratase / 3-hydroxybutyryl-CoA epimerase: fadJ.
8. 3-Oxotetradecanoyl-CoA <=> Lauroyl-CoA + Acetyl-CoA. Lauroyl-CoA + Acetyl-CoA <=> CoA + 3-Oxotetradecanoyl-CoA (R03858, EC 2.3.1.16). Catalysed by acetyl-CoA acyltransferase: llg_21560.
9. Lauroyl-CoA => 2-trans-Dodecenoyl-CoA. Reaction R03857. No gene is listed for this step.
10. 2-trans-Dodecenoyl-CoA <=> (S)-3-Hydroxydodecanoyl-CoA. (S)-3-Hydroxydodecanoyl-CoA <=> 2-trans-Dodecenoyl-CoA + H2O (R04170, EC 4.2.1.17). Catalysed by 3-hydroxyacyl-CoA dehydrogenase / enoyl-CoA hydratase / 3-hydroxybutyryl-CoA epimerase: fadJ.
11. (S)-3-Hydroxydodecanoyl-CoA <=> 3-Oxododecanoyl-CoA. (S)-3-Hydroxydodecanoyl-CoA + NAD+ <=> 3-Oxododecanoyl-CoA + NADH + H+ (R04741, EC 1.1.1.35). Catalysed by 3-hydroxyacyl-CoA dehydrogenase / enoyl-CoA hydratase / 3-hydroxybutyryl-CoA epimerase: fadJ.
12. 3-Oxododecanoyl-CoA <=> Decanoyl-CoA + Acetyl-CoA. Decanoyl-CoA + Acetyl-CoA <=> CoA + 3-Oxododecanoyl-CoA (R04742, EC 2.3.1.16). Catalysed by acetyl-CoA acyltransferase: llg_21560.
13. Decanoyl-CoA => trans-Dec-2-enoyl-CoA. Reaction R04754. No gene is listed for this step.
14. trans-Dec-2-enoyl-CoA <=> (S)-Hydroxydecanoyl-CoA. (S)-Hydroxydecanoyl-CoA <=> trans-Dec-2-enoyl-CoA + H2O (R04744, EC 4.2.1.17). Catalysed by 3-hydroxyacyl-CoA dehydrogenase / enoyl-CoA hydratase / 3-hydroxybutyryl-CoA epimerase: fadJ.
15. (S)-Hydroxydecanoyl-CoA <=> 3-Oxodecanoyl-CoA. Reaction R04743. No gene is listed for this step.
16. 3-Oxodecanoyl-CoA <=> Octanoyl-CoA + Acetyl-CoA. Octanoyl-CoA + Acetyl-CoA <=> CoA + 3-Oxodecanoyl-CoA (R03778, EC 2.3.1.16). Catalysed by acetyl-CoA acyltransferase: llg_21560.
17. Octanoyl-CoA => trans-Oct-2-enoyl-CoA. Reaction R03777. No gene is listed for this step.
18. trans-Oct-2-enoyl-CoA <=> (S)-3-Hydroxyoctanoyl-CoA. (S)-3-Hydroxyoctanoyl-CoA <=> trans-Oct-2-enoyl-CoA + H2O (R04746, EC 4.2.1.17). Catalysed by 3-hydroxyacyl-CoA dehydrogenase / enoyl-CoA hydratase / 3-hydroxybutyryl-CoA epimerase: fadJ.
19. (S)-3-Hydroxyoctanoyl-CoA <=> 3-Oxooctanoyl-CoA. (S)-3-Hydroxyoctanoyl-CoA + NAD+ <=> 3-Oxooctanoyl-CoA + NADH + H+ (R04745, EC 1.1.1.35). Catalysed by 3-hydroxyacyl-CoA dehydrogenase / enoyl-CoA hydratase / 3-hydroxybutyryl-CoA epimerase: fadJ.
20. 3-Oxooctanoyl-CoA <=> Hexanoyl-CoA + Acetyl-CoA. Hexanoyl-CoA + Acetyl-CoA <=> CoA + 3-Oxooctanoyl-CoA (R04747, EC 2.3.1.16). Catalysed by acetyl-CoA acyltransferase: llg_21560.
21. Hexanoyl-CoA => trans-Hex-2-enoyl-CoA. Reaction R04751. No gene is listed for this step.
22. trans-Hex-2-enoyl-CoA <=> (S)-Hydroxyhexanoyl-CoA. (S)-Hydroxyhexanoyl-CoA <=> trans-Hex-2-enoyl-CoA + H2O (R04749, EC 4.2.1.17). Catalysed by 3-hydroxyacyl-CoA dehydrogenase / enoyl-CoA hydratase / 3-hydroxybutyryl-CoA epimerase: fadJ.
23. (S)-Hydroxyhexanoyl-CoA <=> 3-Oxohexanoyl-CoA. (S)-Hydroxyhexanoyl-CoA + NAD+ <=> 3-Oxohexanoyl-CoA + NADH + H+ (R04748, EC 1.1.1.35). Catalysed by 3-hydroxyacyl-CoA dehydrogenase / enoyl-CoA hydratase / 3-hydroxybutyryl-CoA epimerase: fadJ.
24. 3-Oxohexanoyl-CoA <=> Butanoyl-CoA + Acetyl-CoA. Acetyl-CoA + Butanoyl-CoA <=> CoA + 3-Oxohexanoyl-CoA (R01177, EC 2.3.1.16). Catalysed by acetyl-CoA acyltransferase: llg_21560.
25. Butanoyl-CoA <=> Crotonoyl-CoA. Reaction R01175. No gene is listed for this step.
26. Crotonoyl-CoA <=> (S)-3-Hydroxybutanoyl-CoA. (S)-3-Hydroxybutanoyl-CoA <=> Crotonoyl-CoA + H2O (R03026, EC 4.2.1.17). Catalysed by 3-hydroxyacyl-CoA dehydrogenase / enoyl-CoA hydratase / 3-hydroxybutyryl-CoA epimerase: fadJ.
27. (S)-3-Hydroxybutanoyl-CoA <=> Acetoacetyl-CoA. (S)-3-Hydroxybutanoyl-CoA + NAD+ <=> Acetoacetyl-CoA + NADH + H+ (R01975, EC 1.1.1.35). Catalysed by 3-hydroxyacyl-CoA dehydrogenase / enoyl-CoA hydratase / 3-hydroxybutyryl-CoA epimerase: fadJ.
28. Acetoacetyl-CoA <=> Acetyl-CoA. 2 Acetyl-CoA <=> CoA + Acetoacetyl-CoA (R00238, EC 2.3.1.16). Catalysed by acetyl-CoA acyltransferase: llg_21560.

Fatty acid biosynthesis, initiation (module M00082, partly present):
1. Acetyl-CoA => Malonyl-CoA. ATP + Acetyl-CoA + HCO3- <=> ADP + Orthophosphate + Malonyl-CoA (R00742, EC 6.4.1.2). Catalysed by acetyl-CoA carboxylase, biotin carboxylase subunit: llg_07830; acetyl-CoA carboxylase carboxyl transferase subunit beta: accD (llg_09740); acetyl-CoA carboxylase biotin carboxyl carrier protein: llg_07840.
2. Malonyl-CoA => Malonyl-[acyl-carrier protein]. Malonyl-CoA + Acyl-carrier protein <=> CoA + Malonyl-[acyl-carrier protein] (R01626, EC 2.3.1.39). Catalysed by [acyl-carrier-protein] S-malonyltransferase: fabD (llg_39100).
3. From the substrate of step 1: Acetyl-CoA => Acetyl-[acyl-carrier protein]. Reaction R01624. No gene is listed for this step.
4. Acetyl-[acyl-carrier protein] + Malonyl-[acyl-carrier protein] => Acetoacetyl-[acp]. Reaction R04355 (llg_43330), as in step 1 of module M00083.
* Alternative to steps 3-4: Acetyl-CoA + Malonyl-[acyl-carrier protein] => Acetoacetyl-[acp]. Acetyl-CoA + Malonyl-[acyl-carrier protein] <=> Acetoacetyl-[acp] + CoA + CO2 (R10707, EC 2.3.1.180). Catalysed by 3-oxoacyl-[acyl-carrier-protein] synthase III: fabH-2 (llg_05390).

Further reactions:
* Hexadecanoyl-[acp] => 3-Oxostearoyl-[acp]. Hexadecanoyl-[acp] + Malonyl-[acyl-carrier protein] <=> 3-Oxostearoyl-[acp] + Acyl-carrier protein + CO2 (R07762, EC 2.3.1.179). Catalysed by 3-oxoacyl-[acyl-carrier-protein] synthase II: llg_43330.
* 3-Oxostearoyl-[acp] => (3R)-3-Hydroxyoctadecanoyl-[acyl-carrier protein]. 3-Oxostearoyl-[acp] + NADPH + H+ <=> (3R)-3-Hydroxyoctadecanoyl-[acyl-carrier protein] + NADP+ (R07763, EC 1.1.1.100). Catalysed by 3-oxoacyl-[acyl-carrier protein] reductase: fabG-2, llg_26520.
* Links Stearoyl-CoA and Oleoyl-CoA. Stearoyl-CoA + 2 Ferrocytochrome b5 + Oxygen + 2 H+ <=> Oleoyl-CoA + 2 Ferricytochrome b5 + 2 H2O (R02222, EC 1.14.19.1). Catalysed by stearoyl-CoA desaturase (Delta-9 desaturase): llg_14250.

Modules complete in this genome:
* Fatty acid biosynthesis, elongation (M00083)
